A KEGG organism pathway
Organism: Actinoplanes sp. N902-109 (Prokaryotes > Bacteria > Actinomycetota > Actinoplanes) (part 1 of 2)
The steps and any description are KEGG's general ones. This genome's genes are matched to them by orthology.

## Reaction sequence 1
(1) beta-D-Glucose 6-phosphate <=> D-Glucono-1,5-lactone 6-phosphate. beta-D-Glucose 6-phosphate + NADP+ <=> D-Glucono-1,5-lactone 6-phosphate + NADPH + H+ (R02736, EC 1.1.1.363, 1.1.1.49). Catalysed by glucose-6-phosphate 1-dehydrogenase: L083_2166, L083_3795, zwf (L083_4342), L083_4919. Alternatively: beta-D-Glucose 6-phosphate + NAD+ <=> D-Glucono-1,5-lactone 6-phosphate + NADH + H+ (R10907, EC 1.1.1.363). Catalysed by glucose-6-phosphate 1-dehydrogenase: L083_2166, L083_3795, zwf, L083_4919.
(2) D-Glucono-1,5-lactone 6-phosphate <=> 6-Phospho-D-gluconate. D-Glucono-1,5-lactone 6-phosphate + H2O <=> 6-Phospho-D-gluconate (R02035, EC 3.1.1.31). Catalysed by 6-phosphogluconolactonase: pgl (L083_2164); 6-phosphogluconolactonase: L083_1374.
(3) 6-Phospho-D-gluconate <=> D-Ribulose 5-phosphate. 6-Phospho-D-gluconate + NADP+ <=> D-Ribulose 5-phosphate + CO2 + NADPH + H+ (R01528, EC 1.1.1.44). Catalysed by 6-phosphogluconate dehydrogenase: gnd2 (L083_0003), gnd (L083_3829). Alternatively: 6-Phospho-D-gluconate + NAD+ <=> D-Ribulose 5-phosphate + CO2 + NADH + H+ (R10221, EC 1.1.1.343). Catalysed by 6-phosphogluconate dehydrogenase: gnd2, gnd.
(4) D-Ribulose 5-phosphate <=> D-Xylulose 5-phosphate (R01529, EC 5.1.3.1). Catalysed by ribulose-phosphate 3-epimerase: rpe (L083_5912).
(5) From the product of step 3: D-Ribulose 5-phosphate <=> D-Ribose 5-phosphate. D-Ribose 5-phosphate <=> D-Ribulose 5-phosphate (R01056, EC 5.3.1.6). Catalysed by ribose 5-phosphate isomerase B: rpiB (L083_1459).
(6) D-Ribose 5-phosphate + D-Xylulose 5-phosphate <=> Sedoheptulose 7-phosphate + D-Glyceraldehyde 3-phosphate. Sedoheptulose 7-phosphate + D-Glyceraldehyde 3-phosphate <=> D-Ribose 5-phosphate + D-Xylulose 5-phosphate (R01641, EC 2.2.1.1). Catalysed by transketolase: L083_1492, L083_1493, tkt (L083_2168), L083_8097, L083_8098.
(7) Sedoheptulose 7-phosphate + D-Glyceraldehyde 3-phosphate <=> D-Erythrose 4-phosphate + D-Fructose 6-phosphate (R08575, EC 2.2.1.2). Catalysed by transaldolase: tal (L083_2167).
(8) D-Erythrose 4-phosphate + D-Xylulose 5-phosphate <=> D-Fructose 6-phosphate + D-Glyceraldehyde 3-phosphate. D-Fructose 6-phosphate + D-Glyceraldehyde 3-phosphate <=> D-Erythrose 4-phosphate + D-Xylulose 5-phosphate (R01067, EC 2.2.1.1). Catalysed by transketolase: L083_1492, L083_1493, tkt, L083_8097, L083_8098.
(9) D-Fructose 6-phosphate <=> alpha-D-Glucose 6-phosphate. alpha-D-Glucose 6-phosphate <=> D-Fructose 6-phosphate (R13199, EC 5.3.1.9). Catalysed by glucose-6-phosphate isomerase: pgi (L083_4812); glucose/mannose-6-phosphate isomerase: L083_1168.
(10) alpha-D-Glucose 6-phosphate <=> beta-D-Glucose 6-phosphate (R02739, EC 5.3.1.9). Catalysed by glucose-6-phosphate isomerase: pgi; glucose/mannose-6-phosphate isomerase: L083_1168.

## Reaction sequence 2
(1) Nitrate <=> Nitrite. Nitrite + Acceptor + H2O <=> Nitrate + Reduced acceptor (R00798, EC 1.7.99.-). Catalysed by assimilatory nitrate reductase catalytic subunit: L083_4143.
(2) Nitrite <=> Ammonia. Ammonia + 3 NAD+ + 2 H2O <=> Nitrite + 3 NADH + 3 H+ (R00787, EC 1.7.1.4). Catalysed by nitrite reductase [NAD(P)H] small subunit: L083_4142; nitrite reductase [NAD(P)H] large subunit: nasD (L083_4144). Alternatively: Ammonia + 3 NADP+ + 2 H2O <=> Nitrite + 3 NADPH + 3 H+ (R00789, EC 1.7.1.4). Catalysed by nitrite reductase [NAD(P)H] small subunit: L083_4142; nitrite reductase [NAD(P)H] large subunit: nasD.

## Reaction sequence 3
(1) Acetyl-CoA <=> Acetyl phosphate. Acetyl-CoA + Orthophosphate <=> CoA + Acetyl phosphate (R00230, EC 2.3.1.8). Catalysed by phosphate acetyltransferase: pta (L083_7198).
(2) Acetyl phosphate <=> Acetate. ATP + Acetate <=> ADP + Acetyl phosphate (R00315, EC 2.7.2.1). Catalysed by acetate kinase: ackA (L083_7199).

## Reaction sequence 4
(1) Phosphoenolpyruvate + CO2 <=> Oxaloacetate. Orthophosphate + Oxaloacetate <=> H2O + Phosphoenolpyruvate + CO2 (R00345, EC 4.1.1.31). Catalysed by phosphoenolpyruvate carboxylase: ppc (L083_1080).
(2) Oxaloacetate <=> (S)-Malate. (S)-Malate + NAD+ <=> Oxaloacetate + NADH + H+ (R00342, EC 1.1.1.37). Catalysed by malate dehydrogenase: mdh (L083_7396).

## Reaction sequence 5 (genes listed for only part of it)
(1) Acetyl-CoA <=> Pyruvate. 2 Reduced ferredoxin + Acetyl-CoA + CO2 + 2 H+ <=> 2 Oxidized ferredoxin + Pyruvate + CoA (R01196, EC 1.2.7.11). Catalysed by 2-oxoglutarate/2-oxoacid ferredoxin oxidoreductase subunit alpha: porA (L083_7634); 2-oxoglutarate/2-oxoacid ferredoxin oxidoreductase subunit beta: L083_7635.
(2) Pyruvate <=> Phosphoenolpyruvate. ATP + Pyruvate + Orthophosphate <=> AMP + Phosphoenolpyruvate + Diphosphate (R00206, EC 2.7.9.1). Catalysed by pyruvate, orthophosphate dikinase: ppdK (L083_3463).
(3) Phosphoenolpyruvate <=> Oxaloacetate. Reaction R00345 (ppc), as in step 1 of reaction sequence 4.
(4) Oxaloacetate <=> (S)-Malate. Reaction R00342 (mdh), as in step 2 of reaction sequence 4.
(5) (S)-Malate <=> Fumarate. (S)-Malate <=> Fumarate + H2O (R01082, EC 4.2.1.2). Catalysed by fumarate hydratase, class I: fumB (L083_7818); fumarate hydratase, class II: fumC (L083_2800), L083_7808.
(6) Fumarate <=> Succinate. Quinone + Succinate <=> Hydroquinone + Fumarate (R02164, EC 1.3.5.1). Catalysed by succinate dehydrogenase flavoprotein subunit: sdhA (L083_1949), L083_7378; succinate dehydrogenase iron-sulfur subunit: sdhB (L083_1950), L083_7379; succinate dehydrogenase cytochrome b subunit: sdhC (L083_1948).
(7) Succinate <=> Succinyl-CoA. ATP + Succinate + CoA <=> ADP + Orthophosphate + Succinyl-CoA (R00405, EC 6.2.1.5). Catalysed by succinyl-CoA synthetase alpha subunit: L083_1048; succinyl-CoA synthetase beta subunit: sucC (L083_1047).
(8) Succinyl-CoA <=> 2-Oxoglutarate. 2 Reduced ferredoxin + Succinyl-CoA + CO2 + 2 H+ <=> 2 Oxidized ferredoxin + 2-Oxoglutarate + CoA (R01197, EC 1.2.7.11, 1.2.7.3). Catalysed by 2-oxoglutarate/2-oxoacid ferredoxin oxidoreductase subunit alpha: porA; 2-oxoglutarate/2-oxoacid ferredoxin oxidoreductase subunit beta: L083_7635.
(9) 2-Oxoglutarate <=> Isocitrate. Isocitrate + NADP+ <=> 2-Oxoglutarate + CO2 + NADPH + H+ (R00267, EC 1.1.1.42). Catalysed by isocitrate dehydrogenase: icdA (L083_1056).
(10) Isocitrate <=> cis-Aconitate. Isocitrate <=> cis-Aconitate + H2O (R01900, EC 4.2.1.3). Catalysed by aconitate hydratase: acnA (L083_2215).
(11) cis-Aconitate <=> Citrate. Citrate <=> cis-Aconitate + H2O (R01325, EC 4.2.1.3). Catalysed by aconitate hydratase: acnA.
(12) Citrate <=> (3S)-Citryl-CoA. Reaction R01322. No gene is listed for this step.
(13) (3S)-Citryl-CoA <=> Oxaloacetate + Acetyl-CoA. Reaction R00354. No gene is listed for this step.

## Reaction sequence 6 (genes listed for only part of it)
(1) CO2 + D-Ribulose 1,5-bisphosphate <=> 3-Phospho-D-glycerate. Reaction R00024. No gene is listed for this step.
(2) 3-Phospho-D-glycerate <=> 3-Phospho-D-glyceroyl phosphate. ATP + 3-Phospho-D-glycerate <=> ADP + 3-Phospho-D-glyceroyl phosphate (R01512, EC 2.7.2.3). Catalysed by phosphoglycerate kinase: pgk (L083_2149).
(3) 3-Phospho-D-glyceroyl phosphate <=> D-Glyceraldehyde 3-phosphate. D-Glyceraldehyde 3-phosphate + Orthophosphate + NAD+ <=> 3-Phospho-D-glyceroyl phosphate + NADH + H+ (R01061, EC 1.2.1.12). Catalysed by glyceraldehyde 3-phosphate dehydrogenase (phosphorylating): L083_1826, L083_2148, gapA (L083_3439), L083_5148.
(4) D-Glyceraldehyde 3-phosphate <=> Glycerone phosphate (R01015, EC 5.3.1.1). Catalysed by triosephosphate isomerase (TIM): tpiA (L083_2150).
(5) D-Glyceraldehyde 3-phosphate + Glycerone phosphate <=> D-Fructose 1,6-bisphosphate. D-Fructose 1,6-bisphosphate <=> Glycerone phosphate + D-Glyceraldehyde 3-phosphate (R01068, EC 4.1.2.13). Catalysed by fructose-bisphosphate aldolase, class II: fbaA (L083_0117).
(6) D-Fructose 1,6-bisphosphate <=> D-Fructose 6-phosphate. D-Fructose 1,6-bisphosphate + H2O <=> D-Fructose 6-phosphate + Orthophosphate (R00762, EC 3.1.3.11). Catalysed by fructose-1,6-bisphosphatase II: glpX (L083_7446).
(7) D-Fructose 6-phosphate + D-Glyceraldehyde 3-phosphate <=> D-Erythrose 4-phosphate + D-Xylulose 5-phosphate. Reaction R01067 (L083_1492, L083_1493, tkt, L083_8097, L083_8098), as in step 8 of reaction sequence 1.
(8) D-Erythrose 4-phosphate + Glycerone phosphate <=> Sedoheptulose 1,7-bisphosphate. Sedoheptulose 1,7-bisphosphate <=> Glycerone phosphate + D-Erythrose 4-phosphate (R01829, EC 4.1.2.13). Catalysed by fructose-bisphosphate aldolase, class II: fbaA.
(9) From the product of step 7: D-Erythrose 4-phosphate + D-Fructose 6-phosphate <=> Sedoheptulose 7-phosphate + D-Glyceraldehyde 3-phosphate. Reaction R08575 (tal), as in step 7 of reaction sequence 1.
(10) From the product of step 8: Sedoheptulose 1,7-bisphosphate <=> Sedoheptulose 7-phosphate. Reaction R01845. No gene is listed for this step.
(11) Sedoheptulose 7-phosphate + D-Glyceraldehyde 3-phosphate <=> D-Ribose 5-phosphate + D-Xylulose 5-phosphate. Reaction R01641 (L083_1492, L083_1493, tkt, L083_8097, L083_8098), as in step 6 of reaction sequence 1.
(12) D-Ribose 5-phosphate <=> D-Ribulose 5-phosphate. Reaction R01056 (rpiB), as in step 5 of reaction sequence 1.
(13) From the product of step 11: D-Xylulose 5-phosphate <=> D-Ribulose 5-phosphate. Reaction R01529 (rpe), as in step 4 of reaction sequence 1.
(14) D-Ribulose 5-phosphate <=> D-Ribulose 1,5-bisphosphate. Reaction R01523. No gene is listed for this step.

## Reaction sequence 7 (genes listed for only part of it)
(1) Phenylacetic acid <=> Phenylacetyl-CoA. ATP + Phenylacetic acid + CoA <=> AMP + Diphosphate + Phenylacetyl-CoA (R02539, EC 6.2.1.30). Catalysed by phenylacetate-CoA ligase: L083_3566.
(2) Phenylacetyl-CoA <=> 2-(1,2-Epoxy-1,2-dihydrophenyl)acetyl-CoA. Phenylacetyl-CoA + Oxygen + NADPH + H+ <=> 2-(1,2-Epoxy-1,2-dihydrophenyl)acetyl-CoA + H2O + NADP+ (R09838, EC 1.14.13.149). Catalysed by ring-1,2-phenylacetyl-CoA epoxidase subunit PaaA: paaA (L083_4744); ring-1,2-phenylacetyl-CoA epoxidase subunit PaaB: L083_4743; ring-1,2-phenylacetyl-CoA epoxidase subunit PaaC: paaI (L083_4741); ring-1,2-phenylacetyl-CoA epoxidase subunit PaaD: paaD (L083_4742); ring-1,2-phenylacetyl-CoA epoxidase subunit PaaE: paaK (L083_4740).
(3) 2-(1,2-Epoxy-1,2-dihydrophenyl)acetyl-CoA <=> 2-Oxepin-2(3H)-ylideneacetyl-CoA (R09837, EC 5.3.3.18). Catalysed by 2-(1,2-epoxy-1,2-dihydrophenyl)acetyl-CoA isomerase: L083_3582, chcB (L083_7627).
(4) 2-Oxepin-2(3H)-ylideneacetyl-CoA <=> 3-Oxo-5,6-dehydrosuberyl-CoA semialdehyde. Reaction R09836. No gene is listed for this step.
(5) 3-Oxo-5,6-dehydrosuberyl-CoA semialdehyde <=> 3-Oxo-5,6-dehydrosuberyl-CoA. Reaction R09820. No gene is listed for this step.
(6) 3-Oxo-5,6-dehydrosuberyl-CoA <=> 5-Carboxy-2-pentenoyl-CoA. 3-Oxo-5,6-dehydrosuberyl-CoA + CoA <=> 5-Carboxy-2-pentenoyl-CoA + Acetyl-CoA (R09839, EC 2.3.1.223). Catalysed by 2-(1,2-epoxy-1,2-dihydrophenyl)acetyl-CoA isomerase: L083_3582, chcB.
(7) 5-Carboxy-2-pentenoyl-CoA <=> (3S)-3-Hydroxyadipyl-CoA. 5-Carboxy-2-pentenoyl-CoA + H2O <=> (3S)-3-Hydroxyadipyl-CoA (R06942, EC 4.2.1.17). Catalysed by enoyl-CoA hydratase: L083_7012; 3-hydroxyacyl-CoA dehydrogenase / enoyl-CoA hydratase / 3-hydroxybutyryl-CoA epimerase: L083_5519.
(8) (3S)-3-Hydroxyadipyl-CoA <=> 3-Oxoadipyl-CoA. (3S)-3-Hydroxyadipyl-CoA + NAD+ <=> 3-Oxoadipyl-CoA + NADH + H+ (R06941, EC 1.1.1.157, 1.1.1.35). Catalysed by 3-hydroxybutyryl-CoA dehydrogenase: L083_1486, L083_7052; 3-hydroxyacyl-CoA dehydrogenase / enoyl-CoA hydratase / 3-hydroxybutyryl-CoA epimerase: L083_5519.
(9) 3-Oxoadipyl-CoA <=> Succinyl-CoA. Succinyl-CoA + Acetyl-CoA <=> CoA + 3-Oxoadipyl-CoA (R00829, EC 2.3.1.16). Catalysed by acetyl-CoA acyltransferase: fadA (L083_6675), L083_8095.

## Reaction sequence 8
(1) 5-Amino-6-(1-D-ribitylamino)uracil <=> 5-Amino-5-(4-hydroxybenzyl)-6-(D-ribitylimino)-5,6-dihydrouracil. 5-Amino-6-(1-D-ribitylamino)uracil + L-Tyrosine + S-Adenosyl-L-methionine <=> 5-Amino-5-(4-hydroxybenzyl)-6-(D-ribitylimino)-5,6-dihydrouracil + Iminoglycine + L-Methionine + 5'-Deoxyadenosine (R12161, EC 2.5.1.147). Catalysed by FO synthase: fbiC (L083_1155).
(2) 5-Amino-5-(4-hydroxybenzyl)-6-(D-ribitylimino)-5,6-dihydrouracil <=> 7,8-Didemethyl-8-hydroxy-5-deazariboflavin. 5-Amino-5-(4-hydroxybenzyl)-6-(D-ribitylimino)-5,6-dihydrouracil + S-Adenosyl-L-methionine <=> 7,8-Didemethyl-8-hydroxy-5-deazariboflavin + Ammonia + L-Methionine + 5'-Deoxyadenosine (R12162, EC 4.3.1.32). Catalysed by FO synthase: fbiC.
(3) New starting compound: (2S)-2-Phospholactate <=> (2S)-Lactyl-2-diphospho-5'-guanosine. (2S)-2-Phospholactate + GTP <=> (2S)-Lactyl-2-diphospho-5'-guanosine + Diphosphate (R09397, EC 2.7.7.68). Catalysed by 2-phospho-L-lactate/phosphoenolpyruvate guanylyltransferase: L083_6929.
(4) (2S)-Lactyl-2-diphospho-5'-guanosine + 7,8-Didemethyl-8-hydroxy-5-deazariboflavin <=> Coenzyme F420-0. 7,8-Didemethyl-8-hydroxy-5-deazariboflavin + (2S)-Lactyl-2-diphospho-5'-guanosine <=> Coenzyme F420-0 + GMP (R09398, EC 2.7.8.28). Catalysed by LPPG:FO 2-phospho-L-lactate transferase: fbiA (L083_1151).
(5) Coenzyme F420-0 <=> Coenzyme F420-1. Coenzyme F420-0 + GTP + L-Glutamate <=> Coenzyme F420-1 + GDP + Orthophosphate (R09399, EC 6.3.2.31). Catalysed by coenzyme F420-0:L-glutamate ligase / coenzyme F420-1:gamma-L-glutamate ligase: L083_1150.
(6) Coenzyme F420-1 <=> Coenzyme F420. Coenzyme F420-1 + GTP + L-Glutamate <=> Coenzyme F420 + GDP + Orthophosphate (R09400, EC 6.3.2.34). Catalysed by coenzyme F420-0:L-glutamate ligase / coenzyme F420-1:gamma-L-glutamate ligase: L083_1150.

## Reaction sequence 9 (genes listed for only part of it)
(1) D-Gluconic acid <=> 2-Dehydro-3-deoxy-D-gluconate. Reaction R01538. No gene is listed for this step.
(2) 2-Dehydro-3-deoxy-D-gluconate <=> 2-Dehydro-3-deoxy-6-phospho-D-gluconate. ATP + 2-Dehydro-3-deoxy-D-gluconate <=> ADP + 2-Dehydro-3-deoxy-6-phospho-D-gluconate (R01541, EC 2.7.1.45). Catalysed by 2-dehydro-3-deoxygluconokinase: L083_5682, kdgK (L083_6398).
(3) 2-Dehydro-3-deoxy-6-phospho-D-gluconate <=> D-Glyceraldehyde 3-phosphate + Pyruvate (R05605, EC 4.1.2.14). Catalysed by 2-dehydro-3-deoxyphosphogluconate aldolase / (4S)-4-hydroxy-2-oxoglutarate aldolase: L083_5681, kdgA (L083_6397).
(4) D-Glyceraldehyde 3-phosphate <=> 3-Phospho-D-glyceroyl phosphate. Reaction R01061 (L083_1826, L083_2148, gapA, L083_5148), as in step 3 of reaction sequence 6.
(5) 3-Phospho-D-glyceroyl phosphate <=> 3-Phospho-D-glycerate. Reaction R01512 (pgk), as in step 2 of reaction sequence 6.

## Reaction sequence 10 (genes listed for only part of it)
(1) Sulfate <=> Adenylyl sulfate. ATP + Sulfate <=> Diphosphate + Adenylyl sulfate (R00529, EC 2.7.7.4). Catalysed by sulfate adenylyltransferase subunit 1: L083_7538; sulfate adenylyltransferase subunit 2: cysD (L083_7539); sulfate adenylyltransferase: sat1 (L083_1069).
(2) Adenylyl sulfate <=> 3'-Phosphoadenylyl sulfate. Reaction R00509. No gene is listed for this step.
(3) 3'-Phosphoadenylyl sulfate <=> Sulfite. Thioredoxin + 3'-Phosphoadenylyl sulfate <=> Thioredoxin disulfide + Sulfite + Adenosine 3',5'-bisphosphate (R02021, EC 1.8.4.8). Catalysed by phosphoadenosine phosphosulfate reductase: cysH (L083_7213).
(4) Sulfite <=> Hydrogen sulfide. Hydrogen sulfide + 6 Oxidized ferredoxin + 3 H2O <=> Sulfite + 6 Reduced ferredoxin + 6 H+ (R00859, EC 1.8.7.1). Catalysed by sulfite reductase (ferredoxin): nirA (L083_7214).

## Further reactions
  Acetyl-CoA <=> Malonyl-CoA. ATP + Acetyl-CoA + HCO3- <=> ADP + Orthophosphate + Malonyl-CoA (R00742, EC 6.4.1.2). Catalysed by acetyl-CoA carboxylase, biotin carboxylase subunit: L083_0034, L083_3100; acetyl-CoA carboxylase biotin carboxyl carrier protein: L083_3101, L083_7221; acetyl-CoA/propionyl-CoA/long-chain acyl-CoA carboxylase, biotin carboxylase, biotin carboxyl carrier protein: L083_7486.
  3-Hydroxypropionyl-CoA <=> Propenoyl-CoA. 3-Hydroxypropionyl-CoA <=> Propenoyl-CoA + H2O (R03045, EC 4.2.1.17). Catalysed by enoyl-CoA hydratase: L083_7012; 3-hydroxyacyl-CoA dehydrogenase / enoyl-CoA hydratase / 3-hydroxybutyryl-CoA epimerase: L083_5519.
  Propanoyl-CoA <=> (S)-Methylmalonyl-CoA. ATP + Propanoyl-CoA + HCO3- <=> ADP + Orthophosphate + (S)-Methylmalonyl-CoA (R01859, EC 6.4.1.3). Catalysed by propionyl-CoA carboxylase beta subunit: L083_5710; acetyl-CoA/propionyl-CoA/long-chain acyl-CoA carboxylase, biotin carboxylase, biotin carboxyl carrier protein: L083_7486; propionyl-CoA/long-chain acyl-CoA carboxylase carboxyl transferase subunit: L083_7476.
  (S)-Methylmalonyl-CoA <=> (R)-Methylmalonyl-CoA. (R)-Methylmalonyl-CoA <=> (S)-Methylmalonyl-CoA (R02765, EC 5.1.99.1). Catalysed by methylmalonyl-CoA/ethylmalonyl-CoA epimerase: mceE (L083_7036).
  (R)-Methylmalonyl-CoA <=> Succinyl-CoA (R00833, EC 5.4.99.2). Catalysed by methylmalonyl-CoA mutase: L083_2465, icmA (L083_2466); methylmalonyl-CoA mutase, N-terminal domain: L083_7496.
  Crotonoyl-CoA <=> (S)-3-Hydroxybutanoyl-CoA. (S)-3-Hydroxybutanoyl-CoA <=> Crotonoyl-CoA + H2O (R03026, EC 4.2.1.17). Catalysed by enoyl-CoA hydratase: L083_7012; 3-hydroxyacyl-CoA dehydrogenase / enoyl-CoA hydratase / 3-hydroxybutyryl-CoA epimerase: L083_5519.
  (S)-3-Hydroxybutanoyl-CoA <=> Acetoacetyl-CoA. (S)-3-Hydroxybutanoyl-CoA + NAD+ <=> Acetoacetyl-CoA + NADH + H+ (R01975, EC 1.1.1.35). Catalysed by 3-hydroxyacyl-CoA dehydrogenase / enoyl-CoA hydratase / 3-hydroxybutyryl-CoA epimerase: L083_5519.
  Acetoacetyl-CoA <=> Acetyl-CoA. 2 Acetyl-CoA <=> CoA + Acetoacetyl-CoA (R00238, EC 2.3.1.16, 2.3.1.9). Catalysed by acetyl-CoA C-acetyltransferase: L083_1107, pcaF (L083_7035); acetyl-CoA acyltransferase: fadA, L083_8095.
  2-Hydroxymuconate <=> gamma-Oxalocrotonate (R03966, EC 5.3.2.6). Catalysed by 4-oxalocrotonate tautomerase: L083_0669, L083_3019.
  Acetaldehyde <=> Acetyl-CoA. Acetaldehyde + CoA + NAD+ <=> Acetyl-CoA + NADH + H+ (R00228, EC 1.2.1.10). Catalysed by acetaldehyde dehydrogenase / alcohol dehydrogenase: L083_3437.
  2-Hydroxy-5-methyl-cis,cis-muconate <=> 2-Oxo-5-methyl-cis-muconate (R05389, EC 5.3.2.6). Catalysed by 4-oxalocrotonate tautomerase: L083_0669, L083_3019.
  (2S)-Ethylmalonyl-CoA <=> (2R)-Ethylmalonyl-CoA (R09979, EC 5.1.99.1). Catalysed by methylmalonyl-CoA/ethylmalonyl-CoA epimerase: mceE.
  Oxaloacetate + Acetyl-CoA <=> Citrate. Citrate + CoA <=> Acetyl-CoA + H2O + Oxaloacetate (R00351, EC 2.3.3.1). Catalysed by citrate synthase: citA (L083_0524), L083_0821, L083_3609, L083_3610, L083_5181.
  Isocitrate <=> Oxalosuccinate. Isocitrate + NADP+ <=> Oxalosuccinate + NADPH + H+ (R01899, EC 1.1.1.42). Catalysed by isocitrate dehydrogenase: icdA.
  Oxalosuccinate <=> 2-Oxoglutarate. Oxalosuccinate <=> 2-Oxoglutarate + CO2 (R00268, EC 1.1.1.42). Catalysed by isocitrate dehydrogenase: icdA.
  2-Oxoglutarate <=> L-Glutamate. L-Glutamate + NADP+ + H2O <=> 2-Oxoglutarate + Ammonia + NADPH + H+ (R00248, EC 1.4.1.13). Catalysed by glutamate synthase (NADPH) large chain: gltB (L083_2092); glutamate synthase (NADPH) small chain: gltD (L083_2094).
  L-Glutamate <=> L-threo-3-Methylaspartate. L-threo-3-Methylaspartate <=> L-Glutamate (R00262, EC 5.4.99.1). Catalysed by methylaspartate mutase sigma subunit: L083_4626.
  5-Aminopentanoate <=> 5-Oxopentanoate. 5-Aminopentanoate + 2-Oxoglutarate <=> 5-Oxopentanoate + L-Glutamate (R02274, EC 2.6.1.48). Catalysed by 4-aminobutyrate aminotransferase / (S)-3-amino-2-methylpropionate transaminase / 5-aminovalerate transaminase: gabT (L083_4210).
  5-Oxopentanoate <=> Glutarate. 5-Oxopentanoate + NAD+ + H2O <=> Glutarate + NADH + H+ (R02401, EC 1.2.1.20). Catalysed by succinate-semialdehyde dehydrogenase / glutarate-semialdehyde dehydrogenase: gabD1 (L083_3607), L083_7144.
  Glutaryl-CoA <=> Crotonoyl-CoA. Glutaryl-CoA + Electron-transferring flavoprotein <=> Crotonoyl-CoA + Reduced electron-transferring flavoprotein + CO2 (R02488, EC 1.3.8.6). Catalysed by glutaryl-CoA dehydrogenase: L083_0530, L083_5270, L083_5709.
  L-Lysine <=> D-Lysine (R00460, EC 5.1.1.10). Catalysed by amino-acid racemase: L083_6299.
  Glycine <=> L-Serine. 5,10-Methylenetetrahydrofolate + Glycine + H2O <=> Tetrahydrofolate + L-Serine (R00945, EC 2.1.2.1). Catalysed by glycine hydroxymethyltransferase: glyA (L083_0707), L083_7070.
  D-Glycerate <=> 2-Phospho-D-glycerate. D-Glycerate + ATP <=> 2-Phospho-D-glycerate + ADP (R08572, EC 2.7.1.165). Catalysed by glycerate 2-kinase: glxK (L083_1884).
  2-Phospho-D-glycerate <=> Phosphoenolpyruvate. 2-Phospho-D-glycerate <=> Phosphoenolpyruvate + H2O (R00658, EC 4.2.1.11). Catalysed by enolase 1/2/3: eno (L083_1089).
  trans-Cinnamate <=> cis-3-(3-Carboxyethenyl)-3,5-cyclohexadiene-1,2-diol. trans-Cinnamate + Oxygen + NADH + H+ <=> cis-3-(3-Carboxyethenyl)-3,5-cyclohexadiene-1,2-diol + NAD+ (R06783, EC 1.14.12.19). Catalysed by 3-phenylpropionate/trans-cinnamate dioxygenase ferredoxin component: L083_2177.
  2-Hydroxy-6-ketononatrienedioate <=> 2-Hydroxy-2,4-pentadienoate. 2-Hydroxy-6-ketononatrienedioate + H2O <=> 2-Hydroxy-2,4-pentadienoate + Fumarate (R06789, EC 3.7.1.14). Catalysed by 2-hydroxy-6-oxonona-2,4-dienedioate hydrolase: L083_2706.
  Acetate <=> Acetyl-CoA. ATP + Acetate + CoA <=> AMP + Diphosphate + Acetyl-CoA (R00235, EC 6.2.1.1). Catalysed by acetyl-CoA synthetase: prpE (L083_0447), L083_6574.
  10-Formyltetrahydrofolate <=> 5,10-Methenyltetrahydrofolate. 5,10-Methenyltetrahydrofolate + H2O <=> 10-Formyltetrahydrofolate + H+ (R01655, EC 3.5.4.9). Catalysed by methylenetetrahydrofolate dehydrogenase (NADP+) / methenyltetrahydrofolate cyclohydrolase: folD (L083_4869).
  5,10-Methenyltetrahydrofolate <=> 5,10-Methylenetetrahydrofolate. 5,10-Methylenetetrahydrofolate + NADP+ <=> 5,10-Methenyltetrahydrofolate + NADPH (R01220, EC 1.5.1.5). Catalysed by methylenetetrahydrofolate dehydrogenase (NADP+) / methenyltetrahydrofolate cyclohydrolase: folD.
  5,10-Methylenetetrahydrofolate <=> 5-Methyltetrahydrofolate. 5-Methyltetrahydrofolate + NAD+ <=> 5,10-Methylenetetrahydrofolate + NADH + H+ (R07168, EC 1.5.1.54). Catalysed by methylenetetrahydrofolate reductase (NADH): L083_1958, L083_3030, L083_7140.
  Cadaverine <=> 5-Aminopentanal. Cadaverine + 2-Oxoglutarate <=> 5-Aminopentanal + L-Glutamate (R12214, EC 2.6.1.82). Catalysed by putrescine aminotransferase: L083_2318.
  (2R)-O-Phospho-3-sulfolactate <=> (2R)-3-Sulfolactate. (2R)-O-Phospho-3-sulfolactate + H2O <=> (2R)-3-Sulfolactate + Orthophosphate (R05789, EC 3.1.3.71). Catalysed by 2-phosphosulfolactate phosphatase: L083_6026.
  (2R)-3-Sulfolactate <=> 3-Sulfopyruvate. (2R)-3-Sulfolactate + NAD+ <=> 3-Sulfopyruvate + NADH + H+ (R07136, EC 1.1.1.37). Catalysed by malate dehydrogenase: mdh.
  L-Aspartate <=> 4-Phospho-L-aspartate. ATP + L-Aspartate <=> ADP + 4-Phospho-L-aspartate (R00480, EC 2.7.2.4). Catalysed by aspartate kinase: L083_4622, ask (L083_7922).
  4-Phospho-L-aspartate <=> L-Aspartate 4-semialdehyde. L-Aspartate 4-semialdehyde + Orthophosphate + NADP+ <=> 4-Phospho-L-aspartate + NADPH + H+ (R02291, EC 1.2.1.11). Catalysed by aspartate-semialdehyde dehydrogenase: L083_1832, asd1 (L083_4623), asd2 (L083_7923).
  L-Ribulose 5-phosphate <=> D-Xylulose 5-phosphate (R05850, EC 5.1.3.4). Catalysed by L-ribulose-5-phosphate 4-epimerase: L083_4939.
  D-Galacturonate <=> D-Tagaturonate (R01983, EC 5.3.1.12). Catalysed by glucuronate isomerase: L083_3787, uxaC (L083_6339).
  3-Oxopropanoate <=> Acetyl-CoA. 3-Oxopropanoate + CoA + NAD+ <=> Acetyl-CoA + CO2 + NADH + H+ (R00705, EC 1.2.1.18, 1.2.1.27). Catalysed by malonate-semialdehyde dehydrogenase (acetylating) / methylmalonate-semialdehyde dehydrogenase: L083_4761.
  3-Oxopropanoate <=> Acetyl-CoA. 3-Oxopropanoate + CoA + NADP+ <=> Acetyl-CoA + CO2 + NADPH + H+ (R00706, EC 1.2.1.18). Catalysed by malonate-semialdehyde dehydrogenase (acetylating) / methylmalonate-semialdehyde dehydrogenase: L083_4761.
  D-Fructose 6-phosphate <=> D-Fructose 1,6-bisphosphate. ATP + D-Fructose 6-phosphate <=> ADP + D-Fructose 1,6-bisphosphate (R00756, EC 2.7.1.11). Catalysed by 6-phosphofructokinase 1: L083_5877; ATP-dependent phosphofructokinase / diphosphate-dependent phosphofructokinase: L083_1935.
  2-Oxo-2,3-dihydrofuran-5-acetate <=> 3-Oxoadipate. 2-Oxo-2,3-dihydrofuran-5-acetate + H2O <=> 3-Oxoadipate (R02991, EC 3.1.1.24). Catalysed by 3-oxoadipate enol-lactonase: L083_2994, L083_4296, L083_4311, L083_7740.
  Thiosulfate <=> Tetrathionate. 2 Thiosulfate + Decylubiquinone <=> Tetrathionate + Decylubiquinol (R07177, EC 1.8.5.2). Catalysed by thiosulfate dehydrogenase (quinone) large subunit: L083_3435.
  (Z)-But-2-ene-1,2,3-tricarboxylate <=> (2S,3R)-3-Hydroxybutane-1,2,3-tricarboxylate. (2S,3R)-3-Hydroxybutane-1,2,3-tricarboxylate <=> (Z)-But-2-ene-1,2,3-tricarboxylate + H2O (R04425, EC 4.2.1.99). Catalysed by aconitate hydratase A / 2-methylisocitrate dehydratase: acnA.
  Acetaldehyde <=> Acetate. Acetaldehyde + NAD+ + H2O <=> Acetate + NADH + H+ (R00710, EC 1.2.1.3). Catalysed by aldehyde dehydrogenase (NAD+): L083_7403, L083_7506.
  Acetaldehyde <=> Acetate. Acetaldehyde + NADP+ + H2O <=> Acetate + NADPH + H+ (R00711, EC 1.2.1.-). Catalysed by aldehyde dehydrogenase: gabD (L083_1162).
  Glycolate <=> Glyoxylate. Glycolate + Oxygen <=> Glyoxylate + Hydrogen peroxide (R00475, EC 1.1.3.15). Catalysed by glycolate dehydrogenase FAD-linked subunit: glcD (L083_0178), L083_4435; glycolate dehydrogenase FAD-binding subunit: glcE (L083_0297), L083_4436; glycolate dehydrogenase iron-sulfur subunit: glcF (L083_4437).
  Glycolate <=> Glyoxylate. Glycolate + Acceptor <=> Glyoxylate + Reduced acceptor (R00476, EC 1.1.99.14). Catalysed by glycolate dehydrogenase FAD-linked subunit: glcD, L083_4435; glycolate dehydrogenase FAD-binding subunit: glcE, L083_4436; glycolate dehydrogenase iron-sulfur subunit: glcF.
  Succinate + 2-Hydroxy-2,4-pentadienoate <=> 2-Hydroxy-6-oxonona-2,4-diene-1,9-dioate. 2-Hydroxy-2,4-pentadienoate + Succinate <=> 2-Hydroxy-6-oxonona-2,4-diene-1,9-dioate + H2O (R02603, EC 3.7.1.14). Catalysed by 2-hydroxy-6-oxonona-2,4-dienedioate hydrolase: L083_2706.
  Fumarate + Acetoacetate <=> 4-Fumarylacetoacetate. Acetoacetate + Fumarate <=> 4-Fumarylacetoacetate + H2O (R01364, EC 3.7.1.2). Catalysed by fumarylacetoacetase: fahA (L083_7830).
  (S)-Malate <=> Glyoxylate. (S)-Malate + CoA <=> Acetyl-CoA + H2O + Glyoxylate (R00472, EC 2.3.3.9). Catalysed by malate synthase: L083_4979, L083_6153.
  Pyruvate <=> Phosphoenolpyruvate. ATP + Pyruvate <=> ADP + Phosphoenolpyruvate (R00200, EC 2.7.1.40). Catalysed by pyruvate kinase: pyk1 (L083_2102).
  Phosphoenolpyruvate <=> Enolpyruvoyl-2-diphospho-5'-guanosine. Phosphoenolpyruvate + GTP <=> Enolpyruvoyl-2-diphospho-5'-guanosine + Diphosphate (R12646, EC 2.7.7.105). Catalysed by 2-phospho-L-lactate/phosphoenolpyruvate guanylyltransferase: L083_6929.
  Enolpyruvoyl-2-diphospho-5'-guanosine + 7,8-Didemethyl-8-hydroxy-5-deazariboflavin <=> Dehydro coenzyme F420-0. Enolpyruvoyl-2-diphospho-5'-guanosine + 7,8-Didemethyl-8-hydroxy-5-deazariboflavin <=> GMP + Dehydro coenzyme F420-0 (R12648, EC 2.7.8.28). Catalysed by LPPG:FO 2-phospho-L-lactate transferase: fbiA.
  Pyruvate <=> Acetyl-CoA. Pyruvate + CoA + NAD+ <=> Acetyl-CoA + CO2 + NADH + H+ (R00209, EC 1.2.1.104). Catalysed by pyruvate dehydrogenase E1 component: aceE (L083_1774); dihydrolipoyl dehydrogenase: L083_1864; pyruvate dehydrogenase E2 component (dihydrolipoyllysine-residue acetyltransferase): L083_1863.
  Pyruvate <=> Acetyl-CoA. Acetyl-CoA + Formate <=> CoA + Pyruvate (R00212, EC 2.3.1.54). Catalysed by formate C-acetyltransferase: L083_3462.
  Succinate semialdehyde <=> Succinate. Succinate semialdehyde + NAD+ + H2O <=> Succinate + NADH + H+ (R00713, EC 1.2.1.16). Catalysed by succinate-semialdehyde dehydrogenase / glutarate-semialdehyde dehydrogenase: gabD1, L083_7144.
  Succinate semialdehyde <=> Succinate. Succinate semialdehyde + NADP+ + H2O <=> Succinate + NADPH + H+ (R00714, EC 1.2.1.16, 1.2.1.79). Catalysed by succinate-semialdehyde dehydrogenase / glutarate-semialdehyde dehydrogenase: gabD1, L083_7144.
  (S)-3-Hydroxybutanoyl-CoA <=> Acetoacetyl-CoA. (S)-3-Hydroxybutanoyl-CoA + NADP+ <=> Acetoacetyl-CoA + NADPH + H+ (R01976, EC 1.1.1.157). Catalysed by 3-hydroxybutyryl-CoA dehydrogenase: L083_1486, L083_7052.
  Oxaloacetate <=> Phosphoenolpyruvate. GTP + Oxaloacetate <=> GDP + Phosphoenolpyruvate + CO2 (R00431, EC 4.1.1.32). Catalysed by phosphoenolpyruvate carboxykinase (GTP): pckG (L083_7470).
  Oxaloacetate <=> Phosphoenolpyruvate. ITP + Oxaloacetate <=> IDP + Phosphoenolpyruvate + CO2 (R00726, EC 4.1.1.32). Catalysed by phosphoenolpyruvate carboxykinase (GTP): pckG.
  L-Glutamate <=> L-Glutamine. 2 L-Glutamate + NADP+ <=> L-Glutamine + 2-Oxoglutarate + NADPH + H+ (R00114, EC 1.4.1.13). Catalysed by glutamate synthase (NADPH) large chain: gltB; glutamate synthase (NADPH) small chain: gltD.
  L-Glutamate <=> 2-Oxoglutarate. L-Glutamate + NAD+ + H2O <=> 2-Oxoglutarate + Ammonia + NADH + H+ (R00243, EC 1.4.1.2). Catalysed by glutamate dehydrogenase: L083_7026.
  2-Oxoglutarate <=> Succinyl-CoA. 2-Oxoglutarate + CoA + NAD+ <=> Succinyl-CoA + CO2 + NADH + H+ (R08549, EC 1.2.1.105). Catalysed by dihydrolipoyl dehydrogenase: L083_1864; multifunctional 2-oxoglutarate metabolism enzyme: sucA (L083_7194).
  4-Aminobutanoate <=> Succinate semialdehyde. 4-Aminobutanoate + 2-Oxoglutarate <=> Succinate semialdehyde + L-Glutamate (R01648, EC 2.6.1.19). Catalysed by 4-aminobutyrate aminotransferase: L083_5305; 4-aminobutyrate aminotransferase / (S)-3-amino-2-methylpropionate transaminase / 5-aminovalerate transaminase: gabT.
  L-Glutamate <=> L-Glutamyl-tRNA(Glu). tRNA(Glu) + L-Glutamate + ATP <=> L-Glutamyl-tRNA(Glu) + Diphosphate + AMP (R05578, EC 6.1.1.17). Catalysed by glutamyl-tRNA synthetase: gltX (L083_1768).
  L-Glutamyl-tRNA(Glu) <=> (S)-4-Amino-5-oxopentanoate. L-Glutamyl-tRNA(Glu) + NADPH + H+ <=> (S)-4-Amino-5-oxopentanoate + tRNA(Glu) + NADP+ (R04109, EC 1.2.1.70). Catalysed by glutamyl-tRNA reductase: hemA (L083_7647).
  (S)-4-Amino-5-oxopentanoate <=> 5-Aminolevulinate. 5-Aminolevulinate <=> (S)-4-Amino-5-oxopentanoate (R02272, EC 5.4.3.8). Catalysed by glutamate-1-semialdehyde 2,1-aminomutase: hemL (L083_0309).
  5-Aminolevulinate <=> Porphobilinogen. 2 5-Aminolevulinate <=> Porphobilinogen + 2 H2O (R00036, EC 4.2.1.24). Catalysed by porphobilinogen synthase: hemB (L083_7644).
  Porphobilinogen <=> Hydroxymethylbilane. 4 Porphobilinogen + H2O <=> Hydroxymethylbilane + 4 Ammonia (R00084, EC 2.5.1.61). Catalysed by hydroxymethylbilane synthase: hemC (L083_7646).
  Hydroxymethylbilane <=> Uroporphyrinogen III. Hydroxymethylbilane <=> Uroporphyrinogen III + H2O (R03165, EC 4.2.1.75). Catalysed by uroporphyrinogen-III synthase: L083_0979, L083_4146; uroporphyrinogen III methyltransferase / synthase: hemD (L083_7645).
  Uroporphyrinogen III <=> Precorrin 2. 2 S-Adenosyl-L-methionine + Uroporphyrinogen III <=> 2 S-Adenosyl-L-homocysteine + Precorrin 2 (R03194, EC 2.1.1.107). Catalysed by uroporphyrin-III C-methyltransferase / precorrin-2 dehydrogenase / sirohydrochlorin ferrochelatase: cysG (L083_1438); uroporphyrinogen III methyltransferase / synthase: hemD.
  Precorrin 2 <=> Sirohydrochlorin. Precorrin 2 + NAD+ <=> Sirohydrochlorin + NADH + H+ (R03947, EC 1.3.1.76). Catalysed by uroporphyrin-III C-methyltransferase / precorrin-2 dehydrogenase / sirohydrochlorin ferrochelatase: cysG.
  Isocitrate <=> Glyoxylate. Isocitrate <=> Succinate + Glyoxylate (R00479, EC 4.1.3.1). Catalysed by isocitrate/methylisocitrate lyase: aceA (L083_4980).
  3-Phospho-D-glycerate <=> 3-Phosphonooxypyruvate. 3-Phospho-D-glycerate + NAD+ <=> 3-Phosphonooxypyruvate + NADH + H+ (R01513, EC 1.1.1.95). Catalysed by D-3-phosphoglycerate dehydrogenase / 2-oxoglutarate reductase: serA (L083_1408), L083_6964.
  D-Fructose 6-phosphate <=> D-Erythrose 4-phosphate. D-Fructose 6-phosphate + Orthophosphate <=> Acetyl phosphate + D-Erythrose 4-phosphate + H2O (R00761, EC 4.1.2.22). Catalysed by xylulose-5-phosphate/fructose-6-phosphate phosphoketolase: xpk1 (L083_3466).
  D-Fructose 6-phosphate <=> D-Fructose 1,6-bisphosphate. Diphosphate + D-Fructose 6-phosphate <=> Orthophosphate + D-Fructose 1,6-bisphosphate (R00764, EC 2.7.1.90). Catalysed by ATP-dependent phosphofructokinase / diphosphate-dependent phosphofructokinase: L083_1935.
  D-Ribose 5-phosphate <=> 5-Phospho-alpha-D-ribose 1-diphosphate. ATP + D-Ribose 5-phosphate <=> AMP + 5-Phospho-alpha-D-ribose 1-diphosphate (R01049, EC 2.7.6.1). Catalysed by ribose-phosphate pyrophosphokinase: prs (L083_6319), L083_7545.
  L-Serine <=> O-Acetyl-L-serine. L-Serine + Acetyl-CoA <=> O-Acetyl-L-serine + CoA (R00586, EC 2.3.1.30). Catalysed by serine O-acetyltransferase: L083_7321.
  Hydrogen sulfide + O-Acetyl-L-serine <=> Acetate + L-Cysteine. O-Acetyl-L-serine + Hydrogen sulfide <=> L-Cysteine + Acetate (R00897, EC 2.5.1.47). Catalysed by cysteine synthase: L083_0325.
  L-Serine <=> 5,10-Methylenetetrahydromethanopterin. L-Serine + 5,6,7,8-Tetrahydromethanopterin <=> 5,10-Methylenetetrahydromethanopterin + Glycine + H2O (R09099, EC 2.1.2.1). Catalysed by glycine hydroxymethyltransferase: glyA, L083_7070.

This pathway is Microbial metabolism in diverse environments - Actinoplanes sp. N902-109.
KEGG pathway actn01120
Class: Pathway map
